Arginine and proline metabolism in Homo sapiens
Subsystem of testcomputeFluxSplitsData (opencobra/cobratoolbox), a genome-scale metabolic model of Homo sapiens. It holds 16 reactions and 27 genes.

- H+ + S-Adenosyl-L-Methionine -> CO2 + S-Adenosylmethioninamine in the cytosol. Adenosylmethionine Decarboxylase (EC 4.1.1.50), encoded by AMD1. PMID 2460457. Inorganic triphosphate can also act as donor  This form was added for Staph based on KEGG evidence (SAB)
- H+ + L-Arginine -> CO2 + Agmatine in the mitochondrion. Arginine Decarboxylase, Mitochondrial (EC 4.1.1.19), encoded by AZIN2. PMID 14752610.
- H2O + Agmatine -> Putrescine + Urea in the mitochondrion. Agmatinase, Mitochondrial (EC 3.5.3.11), encoded by AGMAT. PMID 11804860, 11914032, 15028567, 15465778.
- Orthophosphate + 5-Methylthioadenosine -> Adenine + 5-Methylthio-5-Deoxy-D-Ribose 1-Phosphate in the cytosol. 5'-Methylthioadenosine Phosphorylase (EC 2.4.2.28), encoded by MTAP. PMID 16000004, 2543672, 3091600.
- 5-Methylthio-5-Deoxy-D-Ribose 1-Phosphate <-> 5-Methylthio-5-Deoxy-D-Ribulose 1-Phosphate in the cytosol. 5-Methylthioribose-1-Phosphate Isomerase (EC 5.3.1.23), no gene assigned. PMID 2543672.
- 5-Methylthio-5-Deoxy-D-Ribulose 1-Phosphate -> H2O + 2,3-Diketo-5-Methylthio-1-Phosphopentane in the cytosol. 5-Methylthio-5-Deoxy-D-Ribulose 1-Phosphate Dehydratase (EC 4.2.1.109), no gene assigned. PMID 2543672. JLR- Based on reaction given for B. subtilis (Sekowska A and A. Danchin paper(2002) )
- Oxygen + H+ + NADPH + L-Arginine -> H2O + NADP+ + N-(Omega)-Hydroxyarginine in the cytosol. Nitric Oxide Synthase (Intermediate Forming) (EC 1.14.13.39), encoded by NOS3 or NOS2P2 or NOS1 or NOS2 or NOS2 or NOS2P1. PMID 7545544, 7558036.
- Acetyl Coenzyme A + Putrescine -> H+ + CoA + N-Acetylputrescine in the cytosol. Putrescine Acetyltransferase (EC 2.3.1.57), encoded by SAT1 or SAT2. PMID 12803540.
- H2O + Oxygen + N-Acetylputrescine -> Hydrogen Peroxide + Ammonium + 4-Acetamidobutanal in the cytosol. N-Acetylputrescine: Oxygen Oxireductase (Deaminating) (EC 1.4.3.4), encoded by MAOA or MAOB. PMID 4156831.
- H2O + NAD+ + 4-Acetamidobutanal -> 2 H+ + NADH + 4-Acetamidobutanoate in the cytosol. N4-Acetylaminobutanal:NAD+ Oxidoreductase (EC 1.2.1.36), encoded by ALDH1A2 or ALDH7A1 or ALDH1A1 or ALDH3A2 or ALDH1A2 or ALDH9A1 or ALDH1A2. PMID 16000004, 2543672, 3091600.
- H+ + Ornithine -> Putrescine + CO2 in the extracellular space. L-Ornithine Carboxy-Lyase (Putrescine-Forming) (EC 4.1.1.17), encoded by ODC1. PMID 10623504, 15670771, 6853503, 8608396.
- 2 H+ + NADPH + 1-Pyrroline-5-Carboxylate -> NADP+ + L-Proline in the mitochondrion. Pyrroline-5-Carboxylate Reductase, Mitochondrial (EC 1.5.1.2), encoded by PYCR1 or PYCR1.
- FAD + L-Proline -> H+ + FADH2 + 1-Pyrroline-5-Carboxylate in the mitochondrion. Proline Dehydrogenase, Mitochondrial (EC 1.5.99.8), encoded by PRODH. PMID 10192398.
- 2 H+ + NADPH + 1-Pyrroline-5-Carboxylate -> NADP+ + L-Proline in the cytosol. Pyrroline-5-Carboxylate Reductase (EC 1.5.1.2), encoded by PYCR2 or PYCR3 or PYCR1. PMID 11458019.
- FAD + L-Proline -> H+ + FADH2 + 1-Pyrroline-5-Carboxylate in the cytosol. Proline Dehydrogenase (EC 1.5.99.8), encoded by PRODH2. PMID 10192398.
- Oxygen + 2-Oxoglutarate + L-Proline -> CO2 + Succinate + Trans-4-Hydroxy-L-Proline in the cytosol. L-Proline, 2-Oxoglutarate:Oxygen Oxidoreductase (4-Hydroxylating) (EC 1.14.11.2), encoded by P4HA2 or P4HA1 or P4HA3.

Genes: AMD1, AGMAT, MAOA, MAOB, AZIN2, MTAP, ALDH1A2, ALDH7A1, ALDH1A1, ALDH3A2, ALDH9A1, NOS3, NOS2P2, NOS1, NOS2, NOS2P1, PYCR1, PRODH, SAT1, SAT2, PYCR2, PYCR3, PRODH2, ODC1, P4HA2, P4HA1, P4HA3